One subsystem of Lactobacillus sp. UMNPBX9 (Tjmoutinho/Lactobacillus), a genome-scale metabolic model of Lactobacillus sp. UMNPBX9: 4 reactions and 4 genes.
The model file names no subsystems; reactions are grouped by the subsystem or pathway that their identifiers have in BiGG, VMH, KEGG or MetaCyc, so a group may be only a fragment of its pathway.

reaction | equation | compartment | EC | gene rule | PMID
N-Formyl-L-aspartate amidohydrolase | H2O + N-Formyl-L-aspartate <=> L-Aspartate + Formate | cytosol | 3.5.1.15, 3.5.1.8 | 2042038_._3_._peg_._1995 | -
N-Formimino-L-glutamate formiminohydrolase | L-Glutamate + Formamide => H2O + N-Formimino-L-glutamate | cytosol | 3.5.3.8 | 2042038_._3_._peg_._418 | -
5-Formiminotetrahydrofolate:L-glutamate N-formiminotransferase | L-Glutamate + 5-Formiminotetrahydrofolate <=> Tetrahydrofolate + N-Formimino-L-glutamate | cytosol | 2.1.2.5 | 2042038_._3_._peg_._1572 | -
D-erythro-1-(Imidazol-4-yl)glycerol 3-phosphate hydro-lyase | D-erythro-imidazol-glycerol-phosphate => H2O + imidazole acetol-phosphate | cytosol | 4.2.1.19 | 2042038_._3_._peg_._2276 | -

Genes: 2042038_._3_._peg_._1995, 2042038_._3_._peg_._418, 2042038_._3_._peg_._2276, 2042038_._3_._peg_._1572

Subsystem: Histidine metabolism